A KEGG organism pathway
Organism: Listeria monocytogenes serotype 4b LL195 (Prokaryotes > Bacteria > Bacilli > Listeria)
Genes are placed on KEGG's reference pathway by orthology. The organism may not use every step.

Reaction sequence 1
1) Acetyl-CoA <=> Acetyl phosphate. Acetyl-CoA + Orthophosphate <=> CoA + Acetyl phosphate (R00230, EC 2.3.1.8). Catalysed by phosphate acetyltransferase: pta (BN389_21330).
2) Acetyl phosphate <=> Acetate. ATP + Acetate <=> ADP + Acetyl phosphate (R00315, EC 2.7.2.1). Catalysed by acetate kinase: ackA1 (BN389_11870), ackA2 (BN389_16060).

Reaction sequence 2 (genes listed for only part of it)
1) Acetyl-CoA => Pyruvate. 2 Reduced ferredoxin + Acetyl-CoA + CO2 + 2 H+ <=> 2 Oxidized ferredoxin + Pyruvate + CoA (R01196, EC 1.2.7.1). Catalysed by pyruvate-ferredoxin/flavodoxin oxidoreductase: nifJ (BN389_08570). Alternatively: Pyruvate + CoA + Oxidized flavodoxin <=> Acetyl-CoA + CO2 + Reduced flavodoxin (R10866, EC 1.2.8.1). Catalysed by pyruvate-ferredoxin/flavodoxin oxidoreductase: nifJ.
2) Pyruvate => Phosphoenolpyruvate. ATP + Pyruvate + Orthophosphate <=> AMP + Phosphoenolpyruvate + Diphosphate (R00206, EC 2.7.9.1). Catalysed by pyruvate, orthophosphate dikinase: ppdK (BN389_18920).
3) Phosphoenolpyruvate => Oxaloacetate. Reaction R00345. No gene is listed for this step.
* Alternative to steps 2-3: Pyruvate => Oxaloacetate. ATP + Pyruvate + HCO3- <=> ADP + Orthophosphate + Oxaloacetate (R00344, EC 6.4.1.1). Catalysed by pyruvate carboxylase: pyc (BN389_11010).
4) Oxaloacetate => (S)-Malate. Reaction R00342. No gene is listed for this step.
5) (S)-Malate <=> Fumarate. (S)-Malate <=> Fumarate + H2O (R01082, EC 4.2.1.2). Catalysed by fumarate hydratase, class II: fumC (BN389_22580).
6) Fumarate <=> Succinate. Reaction R02164 or R00402. No gene is listed for this step.
7) Succinate => Succinyl-CoA. Reaction R00405. No gene is listed for this step.
8) Succinyl-CoA => 2-Oxoglutarate. Reaction R01197. No gene is listed for this step.
9) 2-Oxoglutarate => Isocitrate. Isocitrate + NADP+ <=> 2-Oxoglutarate + CO2 + NADPH + H+ (R00267, EC 1.1.1.42). Catalysed by isocitrate dehydrogenase: icd (BN389_15910).
10) Isocitrate => cis-Aconitate. Isocitrate <=> cis-Aconitate + H2O (R01900, EC 4.2.1.3). Catalysed by aconitate hydratase: citB (BN389_16650).
11) cis-Aconitate => Citrate. Citrate <=> cis-Aconitate + H2O (R01325, EC 4.2.1.3). Catalysed by aconitate hydratase: citB.
12) Citrate => (3S)-Citryl-CoA. Reaction R01322. No gene is listed for this step.
13) (3S)-Citryl-CoA => Oxaloacetate + Acetyl-CoA. Reaction R00354. No gene is listed for this step.

Further reactions
* Acetyl-CoA => Malonyl-CoA. ATP + Acetyl-CoA + HCO3- <=> ADP + Orthophosphate + Malonyl-CoA (R00742, EC 6.4.1.2). Catalysed by acetyl-CoA carboxylase, biotin carboxylase subunit: accC1 (BN389_13810); acetyl-CoA carboxylase carboxyl transferase subunit alpha: accA (BN389_15970); acetyl-CoA carboxylase carboxyl transferase subunit beta: accD (BN389_15980); acetyl-CoA carboxylase biotin carboxyl carrier protein: accB (BN389_13800).
* Acetoacetyl-CoA => Acetyl-CoA. 2 Acetyl-CoA <=> CoA + Acetoacetyl-CoA (R00238, EC 2.3.1.9). Catalysed by acetyl-CoA C-acetyltransferase: thlA (BN389_14400).
* Formate + Tetrahydrofolate => 10-Formyltetrahydrofolate. Tetrahydrofolate + Formate + ATP <=> ADP + Orthophosphate + 10-Formyltetrahydrofolate (R00943, EC 6.3.4.3). Catalysed by formate--tetrahydrofolate ligase: fhs (BN389_19020).
* 10-Formyltetrahydrofolate => 5,10-Methenyltetrahydrofolate. 5,10-Methenyltetrahydrofolate + H2O <=> 10-Formyltetrahydrofolate + H+ (R01655, EC 3.5.4.9). Catalysed by methylenetetrahydrofolate dehydrogenase (NADP+) / methenyltetrahydrofolate cyclohydrolase: folD (BN389_13840).
* 5,10-Methenyltetrahydrofolate => 5,10-Methylenetetrahydrofolate. 5,10-Methylenetetrahydrofolate + NADP+ <=> 5,10-Methenyltetrahydrofolate + NADPH (R01220, EC 1.5.1.5). Catalysed by methylenetetrahydrofolate dehydrogenase (NADP+) / methenyltetrahydrofolate cyclohydrolase: folD.
* Acetate => Acetyl-CoA. ATP + Acetate + CoA <=> AMP + Diphosphate + Acetyl-CoA (R00235, EC 6.2.1.1). Catalysed by acetyl-CoA synthetase: ytcI (BN389_26890).

This pathway is Carbon fixation pathways in prokaryotes - Listeria monocytogenes serotype 4b LL195.
KEGG pathway lmog00720
Class: Metabolism > Energy metabolism

Modules complete in this genome
* Phosphate acetyltransferase-acetate kinase pathway, acetyl-CoA => acetate (M00579)
